methionine synthesis in Arabidopsis thaliana
Subsystem of ArabidopsisCoreModel (emilpaulitz/PCM), a genome-scale metabolic model of Arabidopsis thaliana. It holds 3 reactions and 8 genes.

1. Met synthase (MetS_c), EC 2.1.1.14
   5-Methyltetrahydrofolate + L-Homocysteine -> 5,6,7,8-Tetrahydrofolate + L-Methionine  (cytosol)
   Genes: MS3 [AT5G20980] or ATMS1 [AT5G17920] or MS2 [AT3G03780]
   KEGG R00946

2. H-Cys S-Met-transf. (HCysMT_c), EC 2.1.1.10
   L-Homocysteine + Adenosylmethionine -> L-Methionine + Adenosylhomocysteine  (cytosol)
   Genes: HMT-1 [AT3G25900] or HMT2 [AT3G63250] or HMT3 [AT3G22740]
   KEGG R00650

3. aH-Cysase (Cysase_c), EC 3.13.2.1
   H2O + Adenosylhomocysteine <-> Adenosine + L-Homocysteine  (cytosol)
   Genes: SAHH2 [AT3G23810] or HOG1 [AT4G13940]
   KEGG R00192

Genes: MS3, ATMS1, MS2, HMT-1, HMT2, HMT3, SAHH2, HOG1